Lactobacillus reuteri strain M27U15 (Tjmoutinho/Lactobacillus): Starch and sucrose metabolism
Organism: Limosilactobacillus reuteri
6 reactions and 5 genes.
The model file names no subsystems; reactions are grouped by the subsystem or pathway that their identifiers have in BiGG, VMH, KEGG or MetaCyc, so a group may be only a fragment of its pathway.

reaction | equation | compartment | EC | gene rule | PMID
alpha,alpha-Trehalose:orthophosphate beta-D-glucosyltransferase | Phosphate + TRHL ⇌ D-Glucose + beta-D-Glucose 1-phosphate | cytosol | 2.4.1.64 | 1598_._308_._peg_._204 | -
Maltose:phosphate 1-beta-D-glucosyltransferase | Phosphate + Maltose ⇌ D-Glucose + beta-D-Glucose 1-phosphate | cytosol | 2.4.1.8 | 1598_._308_._peg_._204 | -
Maltodextrin glucosidase (maltotriose) | H2O + Amylotriose ⇌ D-Glucose + Maltose | cytosol | 2.4.1.8, 3.2.1.20 | 1598_._308_._peg_._1794 | -
maltose glucohydrolase | H2O + Maltose → 2 D-Glucose | cytosol | 3.2.1.20 | 1598_._308_._peg_._1794 or 1598_._308_._peg_._2017 | -
beta-D-Glucose 1-phosphate 1,6-phosphomutase | beta-D-Glucose 1-phosphate ⇌ beta-D-Glucose 6-phosphate | cytosol | 5.4.2.6 | 1598_._308_._peg_._205 or 1598_._308_._peg_._205 | -
sucrose:phosphate alpha-D-glucosyltransferase | Phosphate + Sucrose ⇌ D-Fructose + Glucose-1-phosphate | cytosol | 2.4.1.7 | 1598_._308_._peg_._1838 | -

Genes: 1598_._308_._peg_._1794, 1598_._308_._peg_._2017, 1598_._308_._peg_._204, 1598_._308_._peg_._205, 1598_._308_._peg_._1838